Cardiolipin Biosynthesis CL(i-13:0/a-17:0/a-21:0/a-21:0) (SMP0055984, PW056901)

Organism: Homo sapiens
Category: Disease

Reactions
1. NADH + Dihydroxyacetone phosphate + Hydrogen Ion => NAD + Glycerol 3-phosphate; catalyst: Glycerol-3-phosphate dehydrogenase [NAD(+)], cytoplasmic (GPD1)
2. Isotridecanoyl-CoA + Glycerol 3-phosphate => Coenzyme A + LPA(i-13:0/0:0); catalyst: Glycerol-3-phosphate acyltransferase 1, mitochondrial (GPAM)
3. Anteisoheptadecanoyl-CoA + LPA(i-13:0/0:0) => Coenzyme A + PA(i-13:0/a-17:0); catalyst: 1-acyl-sn-glycerol-3-phosphate acyltransferase epsilon (AGPAT5)
4. Cytidine triphosphate + PA(i-13:0/a-17:0) => CDP-DG(i-13:0/a-17:0) + Pyrophosphate; catalyst: Phosphatidate cytidylyltransferase 2 (CDS2); EC 2.7.7.41
5. CDP-DG(i-13:0/a-17:0) + Glycerol 3-phosphate => Cytidine monophosphate + PGP(i-13:0/a-17:0); catalyst: CDP-diacylglycerol--glycerol-3-phosphate 3-phosphatidyltransferase, mitochondrial (PGS1); EC 2.7.8.5
6. Water + PGP(i-13:0/a-17:0) => PG(i-13:0/a-17:0) + Phosphate; catalyst: Phosphatidylglycerophosphatase and protein-tyrosine phosphatase 1 (PTPMT1)
7. CDP-DG(a-21:0/a-21:0) + PG(i-13:0/a-17:0) => Cytidine monophosphate + CL(i-13:0/a-17:0/a-21:0/a-21:0); catalyst: Cardiolipin synthase (CRLS1)

Linked pathways
Glycolysis via Dihydroxyacetone phosphate

Proteins
Phosphatidate cytidylyltransferase 2 (CDS2, O95674); Cardiolipin synthase (CRLS1, Q9UJA2); CDP-diacylglycerol--glycerol-3-phosphate 3-phosphatidyltransferase, mitochondrial (PGS1, Q32NB8); Glycerol-3-phosphate acyltransferase 1, mitochondrial (GPAM, Q9HCL2); Glycerol-3-phosphate dehydrogenase [NAD(+)], cytoplasmic (GPD1, P21695); Phosphatidylglycerophosphatase and protein-tyrosine phosphatase 1 (PTPMT1, Q8WUK0); 1-acyl-sn-glycerol-3-phosphate acyltransferase epsilon (AGPAT5, Q9NUQ2)

Metabolites
Anteisoheptadecanoyl-CoA; CDP-DG(a-21:0/a-21:0); CDP-DG(i-13:0/a-17:0); CL(i-13:0/a-17:0/a-21:0/a-21:0); Coenzyme A; Cytidine monophosphate; Cytidine triphosphate; Dihydroxyacetone phosphate; Glycerol 3-phosphate; Hydrogen Ion; Isotridecanoyl-CoA; LPA(i-13:0/0:0); NAD; NADH; PA(i-13:0/a-17:0); PG(i-13:0/a-17:0); PGP(i-13:0/a-17:0); Phosphate; Pyrophosphate; Water

Summary
Cardiolipin (CL) is an important component of the inner mitochondrial membrane where it constitutes about 20% of the total lipid composition. It is essential for the optimal function of numerous enzymes that are involved in mitochondrial energy metabolism. (Wikipedia) Cardiolipin biosynthesis occurs mainly in the mitochondria, but there also exists an alternative synthesis route for CDP-diacylglycerol that takes place in the endoplasmic reticulum. This second route may supplement this pathway. All membrane-localized enzymes are coloured dark green in the image. First, dihydroxyacetone phosphate (or glycerone phosphate) from glycolysis is used by the cytosolic enzyme glycerol-3-phosphate dehydrogenase [NAD(+)] to synthesize sn-glycerol 3-phosphate. Second, the mitochondrial outer membrane enzyme glycerol-3-phosphate acyltransferase esterifies an acyl-group to the sn-1 position of sn-glycerol 3-phosphate to form 1-acyl-sn-glycerol 3-phosphate (lysophosphatidic acid or LPA). Third, the enzyme 1-acyl-sn-glycerol-3-phosphate acyltransferase converts LPA into phosphatidic acid (PA or 1,2-diacyl-sn-glycerol 3-phosphate) by esterifying an acyl-group to the sn-2 position of the glycerol backbone. PA is then transferred to the inner mitochondrial membrane to continue cardiolipin synthesis. Fourth, magnesium-dependent phosphatidate cytidylyltransferase catalyzes the conversion of PA into CDP-diacylglycerol. Fifth, CDP-diacylglycerol--glycerol-3-phosphate 3-phosphatidyltransferase synthesizes phosphatidylglycerophosphate (PGP). Sixth, phosphatidylglycerophosphatase and protein-tyrosine phosphatase dephosphorylates PGP to form phosphatidylglycerol (PG). Last, cardiolipin synthase catalyzes the synthesis of cardiolipin by transferring a phosphatidyl group from a second CDP-diacylglycerol to PG. It requires a divalent metal cation cofactor. Newly synthesized cardiolipins undergo remodeling, a process carried out by the enzyme tafazzin. A mutated tafazzin gene disrupts this post-synthetic remodeling and causes Barth syndrome (BTHS), an X-linked human disease (PMID: 16973164). BTHS patients seem to lack acyl specificity and consequently, many potential cardiolipin species can exist (PMID: 16226238).

References
PMID 16678169, PMID 21173190, PMID 22409430, PMID 18238778, PMID 16460752, PMID 24549054, PMID 7772607, PMID 14702039, PMID 17974005